One subsystem of Path2Models BMID000000142537, a genome-scale metabolic model of Escherichia coli (strain 'clone D i2'): 2 reactions and 4 genes.
The model assigns no subsystems; reactions are grouped by the KEGG pathway of their KEGG reaction, so a group may be only a fragment of its pathway. Arrows are two-way because the pipeline did not curate directions.

1. 1-hydroxymethylnaphthalene:NAD+ oxidoreductase, EC 1.1.1.1
   H(+) + NADH(2-) + 1-naphthaldehyde <=> (1-naphthyl)methanol + NAD(+)  (intracellular)
   Genes: i02_0447 or i02_1537 or i02_1734 or i02_4075
   KEGG R06917

2. (2-naphthyl)methanol:NAD+ oxidoreductase, EC 1.1.1.1, 1.1.1.90
   H(+) + NADH(2-) + 2-naphthaldehyde <=> (2-naphthyl)methanol + NAD(+)  (intracellular)
   Genes: i02_0447 or i02_1537 or i02_1734 or i02_4075
   KEGG R06927

Genes: i02_0447, i02_1537, i02_1734, i02_4075

Subsystem: Naphthalene degradation